A KEGG organism pathway
Organism: Streptococcus suis BM407 (serotype 2) (Prokaryotes > Bacteria > Bacilli > Streptococcus)
The steps and any description are KEGG's general ones. This genome's genes are matched to them by orthology.
Only part of this genome's gene assignments is listed here.

## Genes
* secA (SSUBM407_1688): putative preprotein SecA subunit [K03070; EC 7.4.2.8]
* secG (SSUBM407_0569): preprotein translocase subunit SecG [K03075]
* secY (SSUBM407_0089): preprotein translocase subunit SecY [K03076]
* ffh (SSUBM407_1028): signal recognition particle protein [K03106; EC 3.6.5.4]
* ftsY (SSUBM407_0758): fused signal recognition particle receptor [K03110]
* SSUBM407_0464: putative conjugal transfer protein TraG [K03205; EC 7.4.2.8]
* SSUBM407_0941: putative conjugal transfer protein TraG [K03205; EC 7.4.2.8]

Name of this pathway: Bacterial secretion system - Streptococcus suis BM407 (serotype 2)
KEGG pathway ssb03070
Class: Environmental Information Processing > Membrane transport

Gram-negative bacteria secrete a wide range of proteins whose functions include biogenesis of organelles, such as pilli and flagella, nutrient acquisition, virulence, and efflux of drugs and other toxins. Six distinct secretion systems have been shown to mediate protein export through the inner and outer membranes of Gram-negative bacteria. These pathways are highly conserved throughout the Gram-negative bacterial species. In Gram-positive bacteria, secreted proteins are commonly translocated across the single membrane by the Sec pathway or the two-arginine (Tat) pathway.
